Reactions with no subsystem in Ligilactobacillus salivarius (part 2 of 2)
Subsystem of Lactobacillus salivarius strain KLA006 (Tjmoutinho/Lactobacillus), a genome-scale metabolic model of Ligilactobacillus salivarius. It holds 278 reactions and 207 genes.

141. D-Mannitol-1-phosphate:NAD+ 5-oxidoreductase (rxn00546_c), EC 1.1.1.17
   NAD + D-mannitol-1-phosphate <-> NADH + H+ + D-fructose-6-phosphate  (cytosol)
   Genes: 1624__SBML_DOTWSBML_DOT__peg_._1524 or 1624__SBML_DOTWSBML_DOT__peg_._1524

142. D-mannose-6-phosphate aldose-ketose-isomerase (rxn00559_c), EC 5.3.1.8
   D-mannose-6-phosphate <-> D-fructose-6-phosphate  (cytosol)
   Genes: 1624__SBML_DOTWSBML_DOT__peg_._1529

143. D-glucose-6-phosphate aldose-ketose-isomerase (rxn00558_c), EC 5.3.1.9
   D-glucose-6-phosphate <-> D-fructose-6-phosphate  (cytosol)
   Genes: 1624__SBML_DOTWSBML_DOT__peg_._924

144. Gal-beta1->3GalNAc-beta1->4Gal-beta1->4Glc-beta1->1'Cer galactohydrolase (rxn03462_c), EC 3.2.1.23
   H2O + GA1 <-> Galactose + GA2  (cytosol)
   Genes: 1624__SBML_DOTWSBML_DOT__peg_._1240

145. ATP:nucleoside-phosphate phosphotransferase (rxn05814_c), EC 2.7.4.4
   ATP + Nucleoside phosphate <-> ADP + NDP  (cytosol)
   Genes: 1624__SBML_DOTWSBML_DOT__peg_._1939

146. myristoyl-lipoteichoic acid synthesis (n=24), unlinked, D-alanine substituted (rxn10317_c)
   24 ATP + 24 D-Alanine + Myristoyllipoteichoic acid (n=24), linked, unsubstituted -> 24 PPi + 24 AMP + 50 H+ + Myristoyllipoteichoic acid (n=24), linked, D-alanine substituted  (cytosol)
   Genes: 1624__SBML_DOTWSBML_DOT__peg_._709

147. L-Serine hydro-lyase (adding homocysteine) (rxn00953_c), EC 4.2.1.22
   L-Serine + Homocysteine <-> H2O + Cystathionine  (cytosol)
   Genes: 1624__SBML_DOTWSBML_DOT__peg_._2466 or 1624__SBML_DOTWSBML_DOT__peg_._2466

148. diacylglycerol kinase (n-C14:1) (rxn08296_c), EC 2.7.1.107
   ATP + 1,2-Diacyl-sn-glycerol ditetradec-7-enoyl <-> ADP + 1,2-ditetradec-7-enoyl-sn-glycerol 3-phosphate  (cytosol)
   Genes: 1624__SBML_DOTWSBML_DOT__peg_._702

149. CDP-diacylglycerol synthetase (n-C14:1) (rxn08308_c), EC 2.7.7.41
   CTP + 1,2-ditetradec-7-enoyl-sn-glycerol 3-phosphate <-> PPi + H+ + CDP-1,2-ditetradec-7-enoylglycerol  (cytosol)
   Genes: 1624__SBML_DOTWSBML_DOT__peg_._110

150. O3-acetyl-L-serine:thiosulfate 2-amino-2-carboxyethyltransferase (reducing, L-cysteine-forming) (rxn05733_c), EC 2.5.1.47, 2.5.1.49
   H2S2O3 + O-Acetyl-L-serine + trdrd -> Acetate + H+ + Sulfite + L-Cysteine + trdox  (cytosol)
   Genes: 1624__SBML_DOTWSBML_DOT__peg_._1449

151. thiomorpholine-3-carboxylate:NADP+ 5,6-oxidoreductase (rxn03015_c), EC 1.5.1.25
   NADP + Thiomorpholine 3-carboxylate <-> NADPH + H+ + 3,4-Dehydrothiomorpholine-3-carboxylate  (cytosol)
   Genes: 1624__SBML_DOTWSBML_DOT__peg_._1819

152. thiomorpholine-3-carboxylate:NAD+ 5,6-oxidoreductase (rxn03014_c), EC 1.5.1.25
   NAD + Thiomorpholine 3-carboxylate <-> NADH + H+ + 3,4-Dehydrothiomorpholine-3-carboxylate  (cytosol)
   Genes: 1624__SBML_DOTWSBML_DOT__peg_._1819

153. quinone reductase (rxn08976_c), EC 1.6.5.2, 1.6.5.3
   NADH + H+ + 2-Demethylmenaquinone 8 -> NAD + 2-Demethylmenaquinol 8  (cytosol)
   Genes: 1624__SBML_DOTWSBML_DOT__peg_._1154 or 1624__SBML_DOTWSBML_DOT__peg_._1570 or 1624__SBML_DOTWSBML_DOT__peg_._1730

154. rxn03185 (rxn03185_c), EC 2.4.99.8
   CMP-N-acetylneuraminate + GD1a <-> CMP + H+ + GT1b  (cytosol)
   Genes: 1624__SBML_DOTWSBML_DOT__peg_._1406

155. rxn02687 (rxn02687_c), EC 1.1.1.379, 1.2.1.-
   NAD + (R)-Mandelate <-> NADH + H+ + Benzoylformate  (cytosol)
   Genes: 1624__SBML_DOTWSBML_DOT__peg_._197

156. ATP:sedoheptulose 1-phosphotransferase (rxn02703_c), EC 2.7.1.3
   ATP + Volemulose <-> ADP + Sedoheptulose 1-phosphate  (cytosol)
   Genes: 1624__SBML_DOTWSBML_DOT__peg_._1420

157. reduced-riboflavin:NAD+ oxidoreductase (rxn08521_c), EC 1.5.1.30, 1.5.1.41
   NADH + 2 H+ + Riboflavin <-> NAD + Reduced riboflavin  (cytosol)
   Genes: 1624__SBML_DOTWSBML_DOT__peg_._1409

158. 2-Acetolactate carboxy-lyase (rxn02113_c), EC 4.1.1.5
   H+ + ALCTT -> CO2 + ACTN  (cytosol)
   Genes: 1624__SBML_DOTWSBML_DOT__peg_._1200

159. NAD kinase (dTTP) (rxn10060_c), EC 2.7.1.23
   NAD + TTP <-> NADP + H+ + dTDP  (cytosol)
   Genes: 1624__SBML_DOTWSBML_DOT__peg_._1649

160. methionyl aminopeptidase (rxn12638_c)
   H2O + gly-pro-L -> Glycine + L-Proline  (cytosol)
   Genes: 1624__SBML_DOTWSBML_DOT__peg_._2043 or 1624__SBML_DOTWSBML_DOT__peg_._1789

161. lactate oxidation (rxn08792_c), EC 1.1.2.3
   L-Lactate + Ubiquinone-8 -> Pyruvate + Ubiquinol-8  (cytosol)
   Genes: 1624__SBML_DOTWSBML_DOT__peg_._1980 or 1624__SBML_DOTWSBML_DOT__peg_._2117 or 1624__SBML_DOTWSBML_DOT__peg_._982

162. 2-Acetolactate pyruvate-lyase (carboxylating) (rxn02185_c), EC 2.2.1.6
   TPP + ALCTT <-> Pyruvate + 2-Hydroxyethyl-ThPP  (cytosol)
   Genes: 1624__SBML_DOTWSBML_DOT__peg_._1199

163. menaquinone biosynthesis protein-related (rxn04675_c), EC 2.5.1.64, 4.1.1.71, 4.1.3.-
   CO2 + Pyruvate + SHCHC -> 2-Oxoglutarate + H+ + Isochorismate  (cytosol)

164. isopentadecanoyl-Diacylglycerol kinase (rxn10256_c), EC 2.7.1.107
   ATP + 1,2-Diisopentadecanoyl-sn-glycerol <-> ADP + 1,2-diisopentadecanoyl-sn-glycerol 3-phosphate  (cytosol)
   Genes: 1624__SBML_DOTWSBML_DOT__peg_._702

165. isopentadecanoyl-phosphatidate cytidylyltransferase (rxn10223_c), EC 2.7.7.41
   CTP + 1,2-diisopentadecanoyl-sn-glycerol 3-phosphate <-> PPi + H+ + CDP-1,2-diisopentadecanoylglycerol  (cytosol)
   Genes: 1624__SBML_DOTWSBML_DOT__peg_._110

166. Biuret amidohydrolase (rxn03848_c), EC 3.5.1.84
   H2O + H+ + Biuret <-> CO2 + NH3 + Urea  (cytosol)
   Genes: 1624__SBML_DOTWSBML_DOT__peg_._1228 or 1624__SBML_DOTWSBML_DOT__peg_._1979

167. diacylglycerol kinase (n-C18:1) (rxn08300_c), EC 2.7.1.107
   ATP + 1,2-Diacyl-sn-glycerol dioctadec-11-enoyl <-> ADP + 1,2-dioctadec-11-enoyl-sn-glycerol 3-phosphate  (cytosol)
   Genes: 1624__SBML_DOTWSBML_DOT__peg_._702

168. CDP-diacylglycerol synthetase (n-C18:1) (rxn08312_c), EC 2.7.7.41
   CTP + 1,2-dioctadec-11-enoyl-sn-glycerol 3-phosphate <-> PPi + H+ + CDP-1,2-dioctadec-11-enoylglycerol  (cytosol)
   Genes: 1624__SBML_DOTWSBML_DOT__peg_._110

169. diacylglycerol kinase (n-C16:0) (rxn08297_c), EC 2.7.1.107
   ATP + 1,2-Diacyl-sn-glycerol dihexadecanoyl <-> ADP + 1,2-dihexadecanoyl-sn-glycerol 3-phosphate  (cytosol)
   Genes: 1624__SBML_DOTWSBML_DOT__peg_._702

170. CDP-diacylglycerol synthetase (n-C16:0) (rxn08309_c), EC 2.7.7.41
   CTP + 1,2-dihexadecanoyl-sn-glycerol 3-phosphate <-> PPi + H+ + CDP-1,2-dihexadecanoylglycerol  (cytosol)
   Genes: 1624__SBML_DOTWSBML_DOT__peg_._110

171. isopentadecanoyl-lipoteichoic acid synthesis (n=24), unlinked, D-alanine substituted (rxn10322_c)
   24 ATP + 24 D-Alanine + Isopentadecanoyllipoteichoic acid (n=24), linked, unsubstituted -> 24 PPi + 24 AMP + 48 H+ + Isopentadecanoyllipoteichoic acid (n=24), linked, D-alanine substituted  (cytosol)
   Genes: 1624__SBML_DOTWSBML_DOT__peg_._709

172. 14-methyl-trans-pentadec-2-enoyl-ACP:NAD+ oxidoreductase (A-specific) (rxn05450_c), EC 1.3.1.0
   NADH + H+ + 14-methyl-trans-pentadec-2-enoyl-ACP -> NAD + 14-methyl-pentadecanoyl-ACP  (cytosol)
   Genes: 1624__SBML_DOTWSBML_DOT__peg_._1341

173. Undecaprenyl-diphospho-N-acetylmuramoyl-(N-acetylglucosamine)- (rxn03406_c), EC 6.3.1.2
   ATP + NH3 + Undecaprenyl-diphospho-N-acetylmuramoyl-(N-acetylglucosamine)-L-alanyl-D-glutamyl-L-lysyl-D-alanyl-D-alanine -> ADP + Phosphate + H+ + Undecaprenyl-diphospho-N-acetylmuramoyl-(N-acetylglucosamine)-L-alanyl-D-glutaminyl-L-lysyl-D-alanyl-D-alanine  (cytosol)
   Genes: 1624__SBML_DOTWSBML_DOT__peg_._103

174. 10-methyl-trans-undec-2-enoyl-ACP:NAD+ oxidoreductase (A-specific) (rxn05448_c), EC 1.3.1.0
   NADH + H+ + 10-methyl-trans-undec-2-enoyl-ACP -> NAD + 10-methyl-undecanoyl-ACP  (cytosol)
   Genes: 1624__SBML_DOTWSBML_DOT__peg_._1341

175. 10-methyl-undecanoyl-ACP:malonyl-[acyl-carrier-protein] C-acyltransferase (decarboxylating) (rxn05425_c), EC 2.3.1.0
   Malonyl-acyl-carrierprotein- + 10-methyl-undecanoyl-ACP -> CO2 + ACP + 12-methyl-3-oxo-tridecanoyl-ACP  (cytosol)
   Genes: (1624__SBML_DOTWSBML_DOT__peg_._1331 or 1624__SBML_DOTWSBML_DOT__peg_._1809) and 1624__SBML_DOTWSBML_DOT__peg_._1335

176. 6-methyl-trans-hept-2-enoyl-ACP:NAD+ oxidoreductase (A-specific) (rxn05446_c), EC 1.3.1.0
   NADH + H+ + 6-methyl-trans-hept-2-enoyl-ACP -> NAD + 6-methyl-heptanoyl-ACP  (cytosol)
   Genes: 1624__SBML_DOTWSBML_DOT__peg_._1341

177. 6-methyl-heptanoyl-ACP:malonyl-[acyl-carrier-protein] C-acyltransferase (decarboxylating) (rxn05417_c), EC 2.3.1.0
   Malonyl-acyl-carrierprotein- + 6-methyl-heptanoyl-ACP -> CO2 + ACP + 8-methyl-3-oxo-nonanoyl-ACP  (cytosol)
   Genes: (1624__SBML_DOTWSBML_DOT__peg_._1331 or 1624__SBML_DOTWSBML_DOT__peg_._1809) and 1624__SBML_DOTWSBML_DOT__peg_._1335

178. guanylate kinase (GMP:dATP) (rxn09562_c)
   H+ + dATP + GMP <-> GDP + dADP  (cytosol)
   Genes: 1624__SBML_DOTWSBML_DOT__peg_._1939

179. rxn03282 (rxn03282_c), EC 1.1.1.1
   NAD + 5beta-Cholestane-3alpha,7alpha,26-triol <-> NADH + H+ + 3alpha,7alpha-Dihydroxy-5beta-cholestan-26-al  (cytosol)
   Genes: 1624__SBML_DOTWSBML_DOT__peg_._1446 or 1624__SBML_DOTWSBML_DOT__peg_._1580 or 1624__SBML_DOTWSBML_DOT__peg_._2268

180. RNA transcription (rxn13784_c)
   -> RNA transcription  (cytosol)
   Genes: 1624__SBML_DOTWSBML_DOT__peg_._115 and 1624__SBML_DOTWSBML_DOT__peg_._1381 and 1624__SBML_DOTWSBML_DOT__peg_._1382 and 1624__SBML_DOTWSBML_DOT__peg_._1626 and 1624__SBML_DOTWSBML_DOT__peg_._1955 and 1624__SBML_DOTWSBML_DOT__peg_._2144 and 1624__SBML_DOTWSBML_DOT__peg_._2449 and 1624__SBML_DOTWSBML_DOT__peg_._2450 and 1624__SBML_DOTWSBML_DOT__peg_._688

181. alpha-D-Hexose 1-phosphate 1,6-phosphomutase (rxn02379_c), EC 5.4.2.2
   alpha-D-Hexose 1-phosphate <-> alpha-D-Hexose 6-phosphate  (cytosol)
   Genes: 1624__SBML_DOTWSBML_DOT__peg_._620

182. Acetyl-CoA:maltose O-acetyltransferase (rxn01133_c), EC 2.3.1.79
   Acetyl-CoA + Maltose -> CoA + Acetyl-maltose  (cytosol)
   Genes: 1624__SBML_DOTWSBML_DOT__peg_._679

183. isotetradecanoyl-lipoteichoic acid synthesis (n=24), unlinked, D-alanine substituted (rxn10321_c)
   24 ATP + 24 D-Alanine + Isotetradecanoyllipoteichoic acid (n=24), linked, unsubstituted -> 24 PPi + 24 AMP + 48 H+ + Isotetradecanoyllipoteichoic acid (n=24), linked, D-alanine substituted  (cytosol)
   Genes: 1624__SBML_DOTWSBML_DOT__peg_._709

184. aminopeptidase (rxn12643_c), EC 3.4.13.18
   H2O + Ala-Leu -> L-Alanine + L-Leucine  (cytosol)
   Genes: 1624__SBML_DOTWSBML_DOT__peg_._2043 or 1624__SBML_DOTWSBML_DOT__peg_._1789

185. Secondary_alcohol:NAD+ oxidoreductase (rxn05872_c), EC 1.1.1.1
   NAD + Secondary alcohol <-> NADH + H+ + Ketone  (cytosol)
   Genes: 1624__SBML_DOTWSBML_DOT__peg_._1446 or 1624__SBML_DOTWSBML_DOT__peg_._1580 or 1624__SBML_DOTWSBML_DOT__peg_._2268

186. myristoyl-lipoteichoic acid synthesis (n=24), linked, glucose substituted (rxn10299_c), EC 2.4.1.52
   24 UDP-glucose + Myristoyllipoteichoic acid (n=24), linked, unsubstituted <-> 24 UDP + Myristoyllipoteichoic acid (n=24), linked, glucose substituted  (cytosol)
   Genes: 1624__SBML_DOTWSBML_DOT__peg_._1428

187. Protein biosynthesis (rxn13782_c)
   -> Protein biosynthesis  (cytosol)
   Genes: (1624__SBML_DOTWSBML_DOT__peg_._1395 or 1624__SBML_DOTWSBML_DOT__peg_._750) and (1624__SBML_DOTWSBML_DOT__peg_._1567 or 1624__SBML_DOTWSBML_DOT__peg_._2157) and 1624__SBML_DOTWSBML_DOT__peg_._1017 and 1624__SBML_DOTWSBML_DOT__peg_._1018 and 1624__SBML_DOTWSBML_DOT__peg_._1202 and 1624__SBML_DOTWSBML_DOT__peg_._1208 and 1624__SBML_DOTWSBML_DOT__peg_._1209 and 1624__SBML_DOTWSBML_DOT__peg_._1210 and 1624__SBML_DOTWSBML_DOT__peg_._1321 and 1624__SBML_DOTWSBML_DOT__peg_._1378 and 1624__SBML_DOTWSBML_DOT__peg_._1379 and 1624__SBML_DOTWSBML_DOT__peg_._1604 and 1624__SBML_DOTWSBML_DOT__peg_._1616 and 1624__SBML_DOTWSBML_DOT__peg_._1618 and 1624__SBML_DOTWSBML_DOT__peg_._1625 and 1624__SBML_DOTWSBML_DOT__peg_._1673 and 1624__SBML_DOTWSBML_DOT__peg_._1683 and 1624__SBML_DOTWSBML_DOT__peg_._1684 and 1624__SBML_DOTWSBML_DOT__peg_._1686 and 1624__SBML_DOTWSBML_DOT__peg_._1746 and 1624__SBML_DOTWSBML_DOT__peg_._1777 and 1624__SBML_DOTWSBML_DOT__peg_._1782 and 1624__SBML_DOTWSBML_DOT__peg_._1889 and 1624__SBML_DOTWSBML_DOT__peg_._1908 and 1624__SBML_DOTWSBML_DOT__peg_._1909 and 1624__SBML_DOTWSBML_DOT__peg_._1943 and 1624__SBML_DOTWSBML_DOT__peg_._1949 and 1624__SBML_DOTWSBML_DOT__peg_._1960 and 1624__SBML_DOTWSBML_DOT__peg_._1966 and 1624__SBML_DOTWSBML_DOT__peg_._1967 and 1624__SBML_DOTWSBML_DOT__peg_._1968 and 1624__SBML_DOTWSBML_DOT__peg_._2100 and 1624__SBML_DOTWSBML_DOT__peg_._2105 and 1624__SBML_DOTWSBML_DOT__peg_._2110 and 1624__SBML_DOTWSBML_DOT__peg_._2120 and 1624__SBML_DOTWSBML_DOT__peg_._2137 and 1624__SBML_DOTWSBML_DOT__peg_._2138 and 1624__SBML_DOTWSBML_DOT__peg_._2143 and 1624__SBML_DOTWSBML_DOT__peg_._2145 and 1624__SBML_DOTWSBML_DOT__peg_._2146 and 1624__SBML_DOTWSBML_DOT__peg_._2147 and 1624__SBML_DOTWSBML_DOT__peg_._2151 and 1624__SBML_DOTWSBML_DOT__peg_._2152 and 1624__SBML_DOTWSBML_DOT__peg_._2153 and 1624__SBML_DOTWSBML_DOT__peg_._2154 and 1624__SBML_DOTWSBML_DOT__peg_._2155 and 1624__SBML_DOTWSBML_DOT__peg_._2156 and 1624__SBML_DOTWSBML_DOT__peg_._2158 and 1624__SBML_DOTWSBML_DOT__peg_._2159 and 1624__SBML_DOTWSBML_DOT__peg_._2160 and 1624__SBML_DOTWSBML_DOT__peg_._2161 and 1624__SBML_DOTWSBML_DOT__peg_._2162 and 1624__SBML_DOTWSBML_DOT__peg_._2163 and 1624__SBML_DOTWSBML_DOT__peg_._2164 and 1624__SBML_DOTWSBML_DOT__peg_._2165 and 1624__SBML_DOTWSBML_DOT__peg_._2166 and 1624__SBML_DOTWSBML_DOT__peg_._2167 and 1624__SBML_DOTWSBML_DOT__peg_._2168 and 1624__SBML_DOTWSBML_DOT__peg_._2169 and 1624__SBML_DOTWSBML_DOT__peg_._2170 and 1624__SBML_DOTWSBML_DOT__peg_._2171 and 1624__SBML_DOTWSBML_DOT__peg_._319 and 1624__SBML_DOTWSBML_DOT__peg_._330 and 1624__SBML_DOTWSBML_DOT__peg_._342 and 1624__SBML_DOTWSBML_DOT__peg_._59 and 1624__SBML_DOTWSBML_DOT__peg_._60 and 1624__SBML_DOTWSBML_DOT__peg_._640 and 1624__SBML_DOTWSBML_DOT__peg_._642 and 1624__SBML_DOTWSBML_DOT__peg_._685 and 1624__SBML_DOTWSBML_DOT__peg_._686 and 1624__SBML_DOTWSBML_DOT__peg_._754 and 1624__SBML_DOTWSBML_DOT__peg_._755 and 1624__SBML_DOTWSBML_DOT__peg_._840 and 1624__SBML_DOTWSBML_DOT__peg_._925 and 1624__SBML_DOTWSBML_DOT__peg_._933

188. isohexadecanoyl-Diacylglycerol kinase (rxn10258_c), EC 2.7.1.107
   ATP + 1,2-Diisohexadecanoyl-sn-glycerol <-> ADP + 1,2-diisohexadecanoyl-sn-glycerol 3-phosphate  (cytosol)
   Genes: 1624__SBML_DOTWSBML_DOT__peg_._702

189. isohexadecanoyl-phosphatidate cytidylyltransferase (rxn10225_c), EC 2.7.7.41
   CTP + 1,2-diisohexadecanoyl-sn-glycerol 3-phosphate <-> PPi + H+ + CDP-1,2-diisohexadecanoylglycerol  (cytosol)
   Genes: 1624__SBML_DOTWSBML_DOT__peg_._110

190. palmitoyl-lipoteichoic acid synthesis (n=24), unlinked, D-alanine substituted (rxn10316_c)
   24 ATP + 24 D-Alanine + Palmitoyllipoteichoic acid (n=24), linked, unsubstituted -> 24 PPi + 24 AMP + 48 H+ + Palmitoyllipoteichoic acid (n=24), linked, D-alanine substituted  (cytosol)
   Genes: 1624__SBML_DOTWSBML_DOT__peg_._709

191. isohexadecanoyl-lipoteichoic acid synthesis (n=24), unlinked, D-alanine substituted (rxn10324_c)
   24 ATP + 24 D-Alanine + Isohexadecanoyllipoteichoic acid (n=24), linked, unsubstituted -> 24 PPi + 24 AMP + 48 H+ + Isohexadecanoyllipoteichoic acid (n=24), linked, D-alanine substituted  (cytosol)
   Genes: 1624__SBML_DOTWSBML_DOT__peg_._709

192. anteisopentadecanoyl-lipoteichoic acid synthesis (n=24), linked, glucose substituted (rxn10305_c), EC 2.4.1.52
   24 UDP-glucose + Anteisopentadecanoyllipoteichoic acid (n=24), linked, unsubstituted <-> 24 UDP + Anteisopentadecanoyllipoteichoic acid (n=24), linked, glucose substituted  (cytosol)
   Genes: 1624__SBML_DOTWSBML_DOT__peg_._1428

193. UDPglucosamine 4-epimerase (rxn02737_c), EC 5.1.3.16
   UDP-glucosamine <-> UDP-galactosamine  (cytosol)
   Genes: 1624__SBML_DOTWSBML_DOT__peg_._1244 or 1624__SBML_DOTWSBML_DOT__peg_._1276 or 1624__SBML_DOTWSBML_DOT__peg_._1854

194. 3-Phospho-D-glyceroyl phosphate phosphohydrolase (rxn01103_c), EC 3.6.1.7
   H2O + 1,3-Bisphospho-D-glycerate -> Phosphate + H+ + 3-Phosphoglycerate  (cytosol)
   Genes: 1624__SBML_DOTWSBML_DOT__peg_._1417

195. Arbutin 6-phosphate glucohydrolase (rxn08025_c), EC 3.2.1.86
   H2O + Arbutin-6P <-> D-glucose-6-phosphate + Quinol  (cytosol)
   Genes: 1624__SBML_DOTWSBML_DOT__peg_._2206

196. 6-phospho-beta-glucosidase (rxn09992_c)
   H2O + Salicin-6P -> D-glucose-6-phosphate + Saligenin  (cytosol)
   Genes: 1624__SBML_DOTWSBML_DOT__peg_._2206

197. ATP:erythritol 4-phosphotransferase (rxn01754_c), EC 2.7.1.27
   ATP + Phycite <-> ADP + D-Erythritol 4-phosphate  (cytosol)
   Genes: 1624__SBML_DOTWSBML_DOT__peg_._1129

198. 3-Oxooctodecanoyl-ACP:malonyl-[acyl-carrier-protein] C-acyltransferase (decarboxylating) (rxn05460_c), EC 2.3.1.0
   hexadecanoyl-acp + Malonyl-acyl-carrierprotein- -> CO2 + ACP + 3-Oxooctodecanoyl-ACP  (cytosol)
   Genes: (1624__SBML_DOTWSBML_DOT__peg_._1331 or 1624__SBML_DOTWSBML_DOT__peg_._1809) and 1624__SBML_DOTWSBML_DOT__peg_._1335

199. rxn04132 (rxn04132_c)
   H2O + 5-Hydroxyisourate -> CO2 + H+ + (R)-Allantoin  (cytosol)

200. ATP:viomycin O-phosphotransferase (rxn02576_c), EC 2.7.1.103
   ATP + Viomycin <-> ADP + H+ + O-Phosphoviomycin  (cytosol)
   Genes: 1624__SBML_DOTWSBML_DOT__peg_._702

201. anteisopentadecanoyl-Diacylglycerol kinase (rxn10257_c), EC 2.7.1.107
   ATP + 1,2-Dianteisopentadecanoyl-sn-glycerol <-> ADP + 1,2-dianteisopentadecanoyl-sn-glycerol 3-phosphate  (cytosol)
   Genes: 1624__SBML_DOTWSBML_DOT__peg_._702

202. anteisopentadecanoyl-phosphatidate cytidylyltransferase (rxn10224_c), EC 2.7.7.41
   CTP + 1,2-dianteisopentadecanoyl-sn-glycerol 3-phosphate <-> PPi + H+ + CDP-1,2-dianteisopentadecanoylglycerol  (cytosol)
   Genes: 1624__SBML_DOTWSBML_DOT__peg_._110

203. anteisopentadecanoyl-lipoteichoic acid synthesis (n=24), unlinked, D-alanine substituted (rxn10323_c)
   24 ATP + 24 D-Alanine + Anteisopentadecanoyllipoteichoic acid (n=24), linked, unsubstituted -> 24 PPi + 24 AMP + 47 H+ + Anteisopentadecanoyllipoteichoic acid (n=24), linked, D-alanine substituted  (cytosol)
   Genes: 1624__SBML_DOTWSBML_DOT__peg_._709

204. ATP:protein-L-histidine N(pi)-phosphotransferase (rxn06197_c), EC 2.7.13.1
   ATP + Protein histidine <-> ADP + H+ + Protein N-pros-phosphohistidine  (cytosol)
   Genes: 1624__SBML_DOTWSBML_DOT__peg_._1608 or 1624__SBML_DOTWSBML_DOT__peg_._1725

205. L-Serine hydro-lyase (adding homocysteine) (rxn03380_c), EC 4.2.1.22
   L-Serine + Selenohomocysteine <-> H2O + Selenocystathionine  (cytosol)
   Genes: 1624__SBML_DOTWSBML_DOT__peg_._2466

206. isotetradecanoyl-lipoteichoic acid synthesis (n=24), linked, glucose substituted (rxn10303_c), EC 2.4.1.52
   24 UDP-glucose + Isotetradecanoyllipoteichoic acid (n=24), linked, unsubstituted <-> 24 UDP + Isotetradecanoyllipoteichoic acid (n=24), linked, glucose substituted  (cytosol)
   Genes: 1624__SBML_DOTWSBML_DOT__peg_._1428

207. rxn06750 (rxn06750_c), EC 2.4.99.8
   CMP-N-acetylneuraminate + GM2 <-> CMP + H+ + GD2  (cytosol)
   Genes: 1624__SBML_DOTWSBML_DOT__peg_._1406

208. 4-methyl-trans-pent-2-enoyl-ACP:NAD+ oxidoreductase (A-specific) (rxn05445_c), EC 1.3.1.0
   NADH + H+ + 4-methyl-trans-pent-2-enoyl-ACP -> NAD + 4-methyl-pentanoyl-ACP  (cytosol)
   Genes: 1624__SBML_DOTWSBML_DOT__peg_._1341

209. 4-methyl-pentanoyl-ACP:malonyl-[acyl-carrier-protein] C-acyltransferase (decarboxylating) (rxn05413_c), EC 2.3.1.0
   Malonyl-acyl-carrierprotein- + 4-methyl-pentanoyl-ACP -> CO2 + ACP + 6-methyl-3-oxo-heptanoyl-ACP  (cytosol)
   Genes: (1624__SBML_DOTWSBML_DOT__peg_._1331 or 1624__SBML_DOTWSBML_DOT__peg_._1809) and 1624__SBML_DOTWSBML_DOT__peg_._1335

210. 12-methyl-trans-tridec-2-enoyl-ACP:NAD+ oxidoreductase (A-specific) (rxn05449_c), EC 1.3.1.0
   NADH + H+ + 12-methyl-trans-tridec-2-enoyl-ACP -> NAD + 12-methyl-tridecanoyl-ACP  (cytosol)
   Genes: 1624__SBML_DOTWSBML_DOT__peg_._1341

211. 12-methyl-tridecanoyl-ACP:malonyl-[acyl-carrier-protein] C-acyltransferase (decarboxylating) (rxn05429_c), EC 2.3.1.0
   Malonyl-acyl-carrierprotein- + 12-methyl-tridecanoyl-ACP -> CO2 + ACP + 14-methyl-3-oxo-pentadecanoyl-ACP  (cytosol)
   Genes: (1624__SBML_DOTWSBML_DOT__peg_._1331 or 1624__SBML_DOTWSBML_DOT__peg_._1809) and 1624__SBML_DOTWSBML_DOT__peg_._1335

212. [Protein]-L-serine epimerase (rxn06870_c), EC 5.1.1.16
   Protein serine <-> [Protein]-D-serine  (cytosol)
   Genes: 1624__SBML_DOTWSBML_DOT__peg_._35

213. CMP-N-acetylneuraminate:alpha-N-acetylneuraminyl-2,3-beta-D-galactoside alpha-2,8-N-acetylneuraminyltransferase (rxn06728_c), EC 2.4.99.8
   CMP-N-acetylneuraminate + alpha-N-Acetylneuraminyl-2,3-beta-D-galactosyl-R <-> CMP + H+ + alpha-N-Acetylneuraminyl-2,8-alpha-N-acetylneuraminyl-2,3-beta-D- galactosyl-R  (cytosol)
   Genes: 1624__SBML_DOTWSBML_DOT__peg_._1406

214. S-Methyl-3-phospho-1-thio-D-glycerate phosphohydrolase (rxn03002_c), EC 3.1.3.14
   H2O + S-Methyl-3-phospho-1-thio-D-glycerate <-> Phosphate + H+ + S-Methyl-1-thio-D-glycerate  (cytosol)
   Genes: 1624__SBML_DOTWSBML_DOT__peg_._1821

215. isohexadecanoyl-lipoteichoic acid synthesis (n=24), linked, glucose substituted (rxn10306_c), EC 2.4.1.52
   24 UDP-glucose + Isohexadecanoyllipoteichoic acid (n=24), linked, unsubstituted <-> 24 UDP + Isohexadecanoyllipoteichoic acid (n=24), linked, glucose substituted  (cytosol)
   Genes: 1624__SBML_DOTWSBML_DOT__peg_._1428

216. Lysolecithin 2,3-acylmutase (rxn02391_c), EC 5.4.1.1
   3-Lysolecithin <-> 2-Lysolecithin  (cytosol)
   Genes: 1624__SBML_DOTWSBML_DOT__peg_._1076 or 1624__SBML_DOTWSBML_DOT__peg_._492

217. 3-Hydroxy-2-methylpropanoate:NAD+ oxidoreductase (rxn01480_c), EC 1.1.1.31
   NAD + 3-Hydroxyisobutyrate <-> NADH + H+ + 3-Oxo-2-methylpropanoate  (cytosol)
   Genes: 1624__SBML_DOTWSBML_DOT__peg_._1156

218. Dihydrolipoamide:NAD+ oxidoreductase (rxn01241_c), EC 1.8.1.4
   NAD + Dihydrolipoamide <-> NADH + H+ + Lipoamide  (cytosol)
   Genes: 1624__SBML_DOTWSBML_DOT__peg_._1169 or 1624__SBML_DOTWSBML_DOT__peg_._1719

219. diacylglycerol kinase (n-C12:0) (rxn08294_c), EC 2.7.1.107
   ATP + 1,2-Diacyl-sn-glycerol didodecanoyl <-> ADP + 1,2-didodecanoyl-sn-glycerol 3-phosphate  (cytosol)
   Genes: 1624__SBML_DOTWSBML_DOT__peg_._702

220. CDP-diacylglycerol synthetase (n-C12:0) (rxn08306_c), EC 2.7.7.41
   CTP + 1,2-didodecanoyl-sn-glycerol 3-phosphate <-> PPi + H+ + CDP-1,2-didodecanoylglycerol  (cytosol)
   Genes: 1624__SBML_DOTWSBML_DOT__peg_._110

221. 6-phospho-beta-D-glucosyl-(1->4)-D-glucose 6-phosphoglucohydrolase (rxn00608_c), EC 3.2.1.86
   H2O + cellobiose 6-phoshate -> D-Glucose + D-glucose-6-phosphate  (cytosol)
   Genes: 1624__SBML_DOTWSBML_DOT__peg_._2206 or 1624__SBML_DOTWSBML_DOT__peg_._2206

222. 8-methyl-trans-non-2-enoyl-ACP:NAD+ oxidoreductase (A-specific) (rxn05447_c), EC 1.3.1.0
   NADH + H+ + 8-methyl-trans-non-2-enoyl-ACP -> NAD + 8-methyl-nonanoyl-ACP  (cytosol)
   Genes: 1624__SBML_DOTWSBML_DOT__peg_._1341

223. 8-methyl-nonanoyl-ACP:malonyl-[acyl-carrier-protein] C-acyltransferase (decarboxylating) (rxn05421_c), EC 2.3.1.0
   Malonyl-acyl-carrierprotein- + 8-methyl-nonanoyl-ACP -> CO2 + ACP + 10-methyl-3-oxo-undecanoyl-ACP  (cytosol)
   Genes: (1624__SBML_DOTWSBML_DOT__peg_._1331 or 1624__SBML_DOTWSBML_DOT__peg_._1809) and 1624__SBML_DOTWSBML_DOT__peg_._1335

224. Undecaprenyl-diphospho-N-acetylmuramoyl-(N-acetylglucosamine)- (rxn03409_c), EC 6.3.1.2
   ATP + NH3 + Undecaprenyl-diphospho-N-acetylmuramoyl--N-acetylglucosamine-L-ala-D-glu-meso-2-6-diaminopimeloyl-D-ala-D-ala -> ADP + Phosphate + H+ + Undecaprenyl-diphospho-N-acetylmuramoyl-(N-acetylglucosamine)-L-alanyl-D-glutaminyl-meso-2,6-diaminopimeloyl-D-alanyl-D-alanine  (cytosol)
   Genes: 1624__SBML_DOTWSBML_DOT__peg_._103

225. adenylate kinase (Inorganic triphosphate) (rxn10052_c)
   AMP + Triphosphate <-> ADP + PPi  (cytosol)
   Genes: 1624__SBML_DOTWSBML_DOT__peg_._2149

226. rxn04133 (rxn04133_c)
   H2O + 5-Hydroxyisourate -> CO2 + H+ + Allantoin  (cytosol)

227. Acetamide amidohydrolase (rxn00231_c), EC 3.5.1.4
   H2O + Acetamide -> NH3 + Acetate  (cytosol)
   Genes: 1624__SBML_DOTWSBML_DOT__peg_._2087

228. hydrogen peroxide reductase (thioredoxin) (rxn09296_c), EC 1.11.1.-
   H2O2 + trdrd -> 2 H2O + trdox  (cytosol)
   Genes: Thioredoxin or Thioredoxin

229. trans-Octodec-2-enoyl-ACP:NAD+ oxidoreductase (A-specific) (rxn05464_c), EC 1.3.1.0
   NADH + H+ + trans-Octodec-2-enoyl-ACP -> NAD + Octodecanoyl-ACP  (cytosol)
   Genes: 1624__SBML_DOTWSBML_DOT__peg_._1341

230. isotetradecanoyl-Diacylglycerol kinase (rxn10255_c), EC 2.7.1.107
   ATP + 1,2-Diisotetradecanoyl-sn-glycerol <-> ADP + 1,2-diisotetradecanoyl-sn-glycerol 3-phosphate  (cytosol)
   Genes: 1624__SBML_DOTWSBML_DOT__peg_._702

231. isotetradecanoyl-phosphatidate cytidylyltransferase (rxn10222_c), EC 2.7.7.41
   CTP + 1,2-diisotetradecanoyl-sn-glycerol 3-phosphate <-> PPi + H+ + CDP-1,2-diisotetradecanoylglycerol  (cytosol)
   Genes: 1624__SBML_DOTWSBML_DOT__peg_._110

232. rxn06759 (rxn06759_c), EC 2.4.99.8
   CMP-N-acetylneuraminate + GM1 <-> CMP + H+ + GD1b  (cytosol)
   Genes: 1624__SBML_DOTWSBML_DOT__peg_._1406

233. diacylglycerol kinase (n-C14:0) (rxn08295_c), EC 2.7.1.107
   ATP + 1,2-Diacyl-sn-glycerol ditetradecanoyl <-> ADP + 1,2-ditetradecanoyl-sn-glycerol 3-phosphate  (cytosol)
   Genes: 1624__SBML_DOTWSBML_DOT__peg_._702

234. CDP-diacylglycerol synthetase (n-C14:0) (rxn08307_c), EC 2.7.7.41
   CTP + 1,2-ditetradecanoyl-sn-glycerol 3-phosphate <-> PPi + H+ + CDP-1,2-ditetradecanoylglycerol  (cytosol)
   Genes: 1624__SBML_DOTWSBML_DOT__peg_._110

235. 2-dehydropantoate formaldehyde-lyase (3-methyl-2-oxobutanoate-forming) (rxn00905_c), EC 2.1.2.11, 4.1.2.12
   2-Dehydropantoate <-> Formaldehyde + 3-Methyl-2-oxobutanoate  (cytosol)
   Genes: 1624__SBML_DOTWSBML_DOT__peg_._2000

236. formaldehyde:NAD+ oxidoreductase (mycothiol-formylating) (rxn03618_c), EC 1.2.1.-, 1.2.1.66
   NAD + Formaldehyde + Mycothiol <-> NADH + H+ + S-Formylmycothiol  (cytosol)
   Genes: 1624__SBML_DOTWSBML_DOT__peg_._197

237. diacylglycerol kinase (n-C16:1) (rxn08298_c), EC 2.7.1.107
   ATP + 1,2-Diacyl-sn-glycerol dihexadec-9-enoyl <-> ADP + 1,2-dihexadec-9-enoyl-sn-glycerol 3-phosphate  (cytosol)
   Genes: 1624__SBML_DOTWSBML_DOT__peg_._702

238. CDP-diacylglycerol synthetase (n-C16:1) (rxn08310_c), EC 2.7.7.41
   CTP + 1,2-dihexadec-9-enoyl-sn-glycerol 3-phosphate <-> PPi + H+ + CDP-1,2-dihexadec-9-enoylglycerol  (cytosol)
   Genes: 1624__SBML_DOTWSBML_DOT__peg_._110

239. 2-octaprenylphenol hydroxylase (rxn12225_c)
   O2 + 2 2-Octaprenylphenol -> 2 2-Octaprenyl-6-hydroxyphenol  (cytosol)

240. Squalene epoxidase, endoplasmic reticular (NAD) (rxn13399_c)
   H2O + NAD + Squalene 2,3-oxide -> NADH + O2 + H+ + Supraene  (cytosol)

241. CDP-glycerol:poly(glycerophosphate) glycerophosphotransferase (rxn10192_c), EC 2.7.8.12
   45 CDPglycerol + N-Acetyl-beta-D-mannosaminyl-1,4-N-acetyl-D- glucosaminyldiphosphoundecaprenol -> 45 CMP + 45 H+ + Prenol-45n teichoic acid  (cytosol)

242. Poly(glycerol-phosphate) alpha-glucosyltransferase (rxn10193_c), EC 2.4.1.52
   45 UDP-glucose + Prenol-45n teichoic acid <-> 45 UDP + Prenol-45n teichoic acid-glucose substituted  (cytosol)
   Genes: 1624__SBML_DOTWSBML_DOT__peg_._1428

243. D-alanine-poly(phosphoribitol) ligase (rxn10191_c), EC 6.1.1.13
   45 ATP + 45 D-Alanine + Prenol-45n teichoic acid -> 45 PPi + 45 AMP + 90 H+ + Prenol-45n teichoic acid-alanine substituted  (cytosol)
   Genes: 1624__SBML_DOTWSBML_DOT__peg_._706 and 1624__SBML_DOTWSBML_DOT__peg_._707 and 1624__SBML_DOTWSBML_DOT__peg_._709

244. anteisoheptadecanoyl-UDP-glucosyltransferase (monoglucosyl) (rxn10284_c)
   UDP-glucose + 1,2-Dianteisoheptadecanoyl-sn-glycerol -> UDP + Monoglucosyl-1,2 dianteisoheptadecanoylglycerol  (cytosol)

245. anteisoheptadecanoyl-UDP-glucosyltransferase (diglucosyl) (rxn10275_c)
   UDP-glucose + Monoglucosyl-1,2 dianteisoheptadecanoylglycerol -> UDP + Diglucosyl-1,2 dianteisoheptadecanoylglycerol  (cytosol)

246. anteisoheptadecanoyl-lipoteichoic acid synthesis (n=24), linked, unsubstituted (rxn10293_c), EC 2.7.8.12
   24 CDPglycerol + Diglucosyl-1,2 dianteisoheptadecanoylglycerol -> 24 CMP + 24 H+ + Anteisoheptadecanoyllipoteichoic acid (n=24), linked, unsubstituted  (cytosol)

247. anteisoheptadecanoyl-lipoteichoic acid synthesis (n=24), linked, glucose substituted (rxn10302_c), EC 2.4.1.52
   24 UDP-glucose + Anteisoheptadecanoyllipoteichoic acid (n=24), linked, unsubstituted <-> 24 UDP + Anteisoheptadecanoyllipoteichoic acid (n=24), linked, glucose substituted  (cytosol)
   Genes: 1624__SBML_DOTWSBML_DOT__peg_._1428

248. anteisoheptadecanoyl-lipoteichoic acid synthesis (n=24), unlinked, D-alanine substituted (rxn10320_c)
   24 ATP + 24 D-Alanine + Anteisoheptadecanoyllipoteichoic acid (n=24), linked, unsubstituted -> 24 PPi + 24 AMP + 48 H+ + Anteisoheptadecanoyllipoteichoic acid (n=24), linked, D-alanine substituted  (cytosol)
   Genes: 1624__SBML_DOTWSBML_DOT__peg_._709

249. anteisoheptadecanoyl-lipoteichoic acid synthesis (n=24), linked, N-acetylglucosamine substituted (rxn10311_c), EC 2.7.8.-
   24 UDP-N-acetylglucosamine + Anteisoheptadecanoyllipoteichoic acid (n=24), linked, unsubstituted -> 24 UDP + Anteisoheptadecanoyllipoteichoic acid (n=24), linked, N-acetyl-D-glucosamine  (cytosol)

250. TECA4S (rxn10197_c)
   H2O + 30 UDP-glucose + 30 UDP-N-acetyl-D-galactosamine -> 30 UDP + 30 H+ + 30 UMP + tcam  (cytosol)

251. stearoyl-UDP-glucosyltransferase (monoglucosyl) (rxn10282_c)
   UDP-glucose + 1,2-Diacyl-sn-glycerol dioctadecanoyl -> UDP + Monoglucosyl-1,2 distearoylglycerol  (cytosol)

252. stearoyl-UDP-glucosyltransferase (diglucosyl) (rxn10273_c)
   UDP-glucose + Monoglucosyl-1,2 distearoylglycerol -> UDP + Diglucosyl-1,2 distearoylglycerol  (cytosol)

253. stearoyl-lipoteichoic acid synthesis (n=24), linked, unsubstituted (rxn10291_c), EC 2.7.8.12
   24 CDPglycerol + Diglucosyl-1,2 distearoylglycerol -> 24 CMP + 24 H+ + Stearoyllipoteichoic acid (n=24), linked, unsubstituted  (cytosol)

254. stearoyl-lipoteichoic acid synthesis (n=24), linked, glucose substituted (rxn10300_c), EC 2.4.1.52
   24 UDP-glucose + Stearoyllipoteichoic acid (n=24), linked, unsubstituted <-> 24 UDP + Stearoyllipoteichoic acid (n=24), linked, glucose substituted  (cytosol)
   Genes: 1624__SBML_DOTWSBML_DOT__peg_._1428

255. stearoyl-lipoteichoic acid synthesis (n=24), unlinked, D-alanine substituted (rxn10318_c)
   24 ATP + 24 D-Alanine + Stearoyllipoteichoic acid (n=24), linked, unsubstituted -> 24 PPi + 24 AMP + 48 H+ + Stearoyllipoteichoic acid (n=24), linked, D-alanine substituted  (cytosol)
   Genes: 1624__SBML_DOTWSBML_DOT__peg_._709

256. stearoyl-lipoteichoic acid synthesis (n=24), linked, N-acetylglucosamine substituted (rxn10309_c), EC 2.7.8.-
   24 UDP-N-acetylglucosamine + Stearoyllipoteichoic acid (n=24), linked, unsubstituted -> 24 UDP + Stearoyllipoteichoic acid (n=24), linked, N-acetyl-D-glucosamine  (cytosol)

257. 2-octaprenyl-6-methoxyphenol hydroxylase (rxn12224_c)
   O2 + 2-Octaprenyl-6-methoxyphenol -> H2O + 2-Octaprenyl-6-methoxy-1,4-benzoquinone  (cytosol)

258. isoheptadecanoyl-UDP-glucosyltransferase (monoglucosyl) (rxn10283_c)
   UDP-glucose + 1,2-Diisoheptadecanoyl-sn-glycerol -> UDP + Monoglucosyl-1,2 diisoheptadecanoylglycerol  (cytosol)

259. isoheptadecanoyl-UDP-glucosyltransferase (diglucosyl) (rxn10274_c)
   UDP-glucose + Monoglucosyl-1,2 diisoheptadecanoylglycerol -> UDP + Diglucosyl-1,2 diisoheptadecanoylglycerol  (cytosol)

260. isoheptadecanoyl-lipoteichoic acid synthesis (n=24), linked, unsubstituted (rxn10292_c), EC 2.7.8.12
   24 CDPglycerol + Diglucosyl-1,2 diisoheptadecanoylglycerol -> 24 CMP + 24 H+ + Isoheptadecanoyllipoteichoic acid (n=24), linked, unsubstituted  (cytosol)

261. isoheptadecanoyl-lipoteichoic acid synthesis (n=24), linked, glucose substituted (rxn10301_c), EC 2.4.1.52
   24 UDP-glucose + Isoheptadecanoyllipoteichoic acid (n=24), linked, unsubstituted <-> 24 UDP + Isoheptadecanoyllipoteichoic acid (n=24), linked, glucose substituted  (cytosol)
   Genes: 1624__SBML_DOTWSBML_DOT__peg_._1428

262. isoheptadecanoyl-lipoteichoic acid synthesis (n=24), unlinked, D-alanine substituted (rxn10319_c)
   24 ATP + 24 D-Alanine + Isoheptadecanoyllipoteichoic acid (n=24), linked, unsubstituted -> 24 PPi + 24 AMP + 48 H+ + Isoheptadecanoyllipoteichoic acid (n=24), linked, D-alanine substituted  (cytosol)
   Genes: 1624__SBML_DOTWSBML_DOT__peg_._709

263. isoheptadecanoyl-lipoteichoic acid synthesis (n=24), linked, N-acetylglucosamine substituted (rxn10310_c), EC 2.7.8.-
   24 UDP-N-acetylglucosamine + Isoheptadecanoyllipoteichoic acid (n=24), linked, unsubstituted -> 24 UDP + Isoheptadecanoyllipoteichoic acid (n=24), linked, N-acetyl-D-glucosamine  (cytosol)

264. Lysophospholipase L1 (2-acylglycerophosphoglycerol, n-C18:0) (periplasm) (rxn08815_c), EC 3.1.1.5
   H+ + ocdca + Glycerophosphoglycerol -> H2O + 1-Acyl-sn-glycero-3-phosphoglycerol octadecanoyl  (cytosol)

265. Phospholipase A2 (phosphatidylglycerol, n-C18:0) (periplasm) (rxn09163_c), EC 3.1.1.4
   H+ + ocdca + 1-Acyl-sn-glycero-3-phosphoglycerol octadecanoyl -> H2O + Phosphatidylglycerol dioctadecanoyl  (cytosol)

266. stearoyl-cardiolipin synthase (rxn10336_c)
   2 Phosphatidylglycerol dioctadecanoyl -> Glycerol + Stearoylcardiolipin (B. subtilis)  (cytosol)

267. Lysophospholipase L2 (2-acylglycerophosphoethanolamine, n-C18:0) (rxn08843_c), EC 3.1.1.5
   H+ + Glycerophosphoethanolamine + ocdca -> H2O + 2-Acyl-sn-glycero-3-phosphoethanolamine (n-C18:0)  (cytosol)

268. Phospholipase A1 (phosphatidylethanolamine, n-C18:0) (periplasm) (rxn09135_c), EC 3.1.1.32
   H+ + ocdca + 2-Acyl-sn-glycero-3-phosphoethanolamine (n-C18:0) -> H2O + phosphatidylethanolamine dioctadecanoyl  (cytosol)

269. biotin-carboxyl-carrier-protein:carbon-dioxide ligase (ADP-forming) (rxn06672_c), EC 6.3.4.14
   ATP + H2CO3 + Holo-[carboxylase] <-> ADP + Phosphate + H+ + Carboxybiotin-carboxyl-carrier protein  (cytosol)
   Genes: 1624__SBML_DOTWSBML_DOT__peg_._1336 and 1624__SBML_DOTWSBML_DOT__peg_._1338 and 1624__SBML_DOTWSBML_DOT__peg_._183

270. Acetyl-CoA:carbon-dioxide ligase (ADP-forming) (rxn06673_c), EC 6.4.1.2
   Acetyl-CoA + Carboxybiotin-carboxyl-carrier protein -> Malonyl-CoA + Holo-[carboxylase]  (cytosol)
   Genes: 1624__SBML_DOTWSBML_DOT__peg_._1339 and 1624__SBML_DOTWSBML_DOT__peg_._1340

271. NADH dehydrogenase (menaquinone-8 & 0 protons) (rxn08971_c), EC 1.6.5.3
   NADH + H+ + Menaquinone 8 -> NAD + Menaquinol 8  (cytosol)
   Genes: 1624__SBML_DOTWSBML_DOT__peg_._1154 or 1624__SBML_DOTWSBML_DOT__peg_._1570 or 1624__SBML_DOTWSBML_DOT__peg_._1730

272. glycogen synthase (ADPGlc) (rxn08615_c), EC 2.4.1.21
   ADPglucose + glycogen(n-1) <-> ADP + Glycogen  (cytosol)
   Genes: 1624__SBML_DOTWSBML_DOT__peg_._632

273. 1,4-alpha-glucan-branching enzyme (rxn05740_c)
   Phosphate + Glycogen <-> Glucose-1-phosphate + glycogen(n-1)  (cytosol)
   Genes: 1624__SBML_DOTWSBML_DOT__peg_._631

274. L-Lactate dehydrogenase (menaquinone) (rxn08793_c), EC 1.1.2.3
   L-Lactate + Menaquinone 8 -> Pyruvate + Menaquinol 8  (cytosol)
   Genes: 1624__SBML_DOTWSBML_DOT__peg_._1980 or 1624__SBML_DOTWSBML_DOT__peg_._2117 or 1624__SBML_DOTWSBML_DOT__peg_._982

275. rxn12008 (rxn12008_c), EC 2.5.1.-
   Isopentenyldiphosphate + all-trans-Heptaprenyl diphosphate -> PPi + H+ + Farnesylfarnesylgeraniol  (cytosol)

276. S-adenosylmethione:2-demthylmenaquinone methyltransferase (menaquinone 7) (rxn13661_c)
   S-Adenosyl-homocysteine + H+ + Menaquinone 7 -> S-Adenosyl-L-methionine + 2dmmq7  (cytosol)

277. S-adenosylmethione:2-demethylmenaquinone methyltransferase (rxn10094_c)
   S-Adenosyl-L-methionine + 2-Demethylmenaquinone 8 -> S-Adenosyl-homocysteine + H+ + Menaquinone 8  (cytosol)

278. 1,4-dihydroxy-2-naphthoate octaprenyltransferase (rxn05267_c)
   NADH + CO2 + PPi + H+ + 2dmmq7 -> NAD + 1-4-Dihydroxy-2-naphthoate + all-trans-Heptaprenyl diphosphate  (cytosol)